Pathway: Fatty acid metabolism - Campylobacter coli FB1
KEGG pathway ccof01212
Organism: Campylobacter coli FB1 (Prokaryotes > Bacteria > Campylobacterota > Campylobacter)
Derived from the reference map by orthology, which does not show that the pathway is active here.
Class: Pathway map

## Fatty acid biosynthesis, elongation (module M00083, complete in this genome)
Step 1: Acetyl-[acyl-carrier protein] + Malonyl-[acyl-carrier protein] => Acetoacetyl-[acp]. Acetyl-[acyl-carrier protein] + Malonyl-[acyl-carrier protein] <=> Acetoacetyl-[acp] + CO2 + Acyl-carrier protein (R04355, EC 2.3.1.179). Catalysed by 3-oxoacyl-[acyl-carrier-protein] synthase II: fabF (VC76_02305).
Step 2: Acetoacetyl-[acp] => (3R)-3-Hydroxybutanoyl-[acyl-carrier protein]. (3R)-3-Hydroxybutanoyl-[acyl-carrier protein] + NADP+ <=> Acetoacetyl-[acp] + NADPH + H+ (R04533, EC 1.1.1.100). Catalysed by 3-oxoacyl-[acyl-carrier protein] reductase: fabG_1 (VC76_02285), fabG_2 (VC76_06685).
Step 3: (3R)-3-Hydroxybutanoyl-[acyl-carrier protein] => But-2-enoyl-[acyl-carrier protein]. (3R)-3-Hydroxybutanoyl-[acyl-carrier protein] <=> But-2-enoyl-[acyl-carrier protein] + H2O (R04428, EC 4.2.1.59). Catalysed by 3-hydroxyacyl-[acyl-carrier-protein] dehydratase: fabZ (VC76_01385).
Step 4: But-2-enoyl-[acyl-carrier protein] => Butyryl-[acp]. Butyryl-[acp] + NAD+ <=> But-2-enoyl-[acyl-carrier protein] + NADH + H+ (R04429, EC 1.3.1.9). Catalysed by enoyl-[acyl-carrier protein] reductase I: fabI (VC76_07005). Alternatively: Butyryl-[acp] + NADP+ <=> But-2-enoyl-[acyl-carrier protein] + NADPH + H+ (R04430, EC 1.3.1.10). Catalysed by enoyl-[acyl-carrier protein] reductase I: fabI.
Step 5: Butyryl-[acp] + Malonyl-[acyl-carrier protein] => 3-Oxohexanoyl-[acp]. Butyryl-[acp] + Malonyl-[acyl-carrier protein] <=> 3-Oxohexanoyl-[acp] + CO2 + Acyl-carrier protein (R04952, EC 2.3.1.179). Catalysed by 3-oxoacyl-[acyl-carrier-protein] synthase II: fabF.
Step 6: 3-Oxohexanoyl-[acp] => (3R)-3-Hydroxyhexanoyl-[acyl-carrier protein]. (3R)-3-Hydroxyhexanoyl-[acyl-carrier protein] + NADP+ <=> 3-Oxohexanoyl-[acp] + NADPH + H+ (R04953, EC 1.1.1.100). Catalysed by 3-oxoacyl-[acyl-carrier protein] reductase: fabG_1, fabG_2.
Step 7: (3R)-3-Hydroxyhexanoyl-[acyl-carrier protein] => trans-Hex-2-enoyl-[acp]. (3R)-3-Hydroxyhexanoyl-[acyl-carrier protein] <=> trans-Hex-2-enoyl-[acp] + H2O (R04954, EC 4.2.1.59). Catalysed by 3-hydroxyacyl-[acyl-carrier-protein] dehydratase: fabZ.
Step 8: trans-Hex-2-enoyl-[acp] => Hexanoyl-[acp]. Hexanoyl-[acp] + NAD+ <=> trans-Hex-2-enoyl-[acp] + NADH + H+ (R04955, EC 1.3.1.9). Catalysed by enoyl-[acyl-carrier protein] reductase I: fabI. Alternatively: Hexanoyl-[acp] + NADP+ <=> trans-Hex-2-enoyl-[acp] + NADPH + H+ (R04956, EC 1.3.1.10). Catalysed by enoyl-[acyl-carrier protein] reductase I: fabI.
Step 9: Hexanoyl-[acp] + Malonyl-[acyl-carrier protein] => 3-Oxooctanoyl-[acp]. Hexanoyl-[acp] + Malonyl-[acyl-carrier protein] <=> 3-Oxooctanoyl-[acp] + CO2 + Acyl-carrier protein (R04957, EC 2.3.1.179). Catalysed by 3-oxoacyl-[acyl-carrier-protein] synthase II: fabF.
Step 10: 3-Oxooctanoyl-[acp] => (3R)-3-Hydroxyoctanoyl-[acyl-carrier protein]. (3R)-3-Hydroxyoctanoyl-[acyl-carrier protein] + NADP+ <=> 3-Oxooctanoyl-[acp] + NADPH + H+ (R04536, EC 1.1.1.100). Catalysed by 3-oxoacyl-[acyl-carrier protein] reductase: fabG_1, fabG_2.
Step 11: (3R)-3-Hydroxyoctanoyl-[acyl-carrier protein] => trans-Oct-2-enoyl-[acp]. (3R)-3-Hydroxyoctanoyl-[acyl-carrier protein] <=> trans-Oct-2-enoyl-[acp] + H2O (R04537, EC 4.2.1.59). Catalysed by 3-hydroxyacyl-[acyl-carrier-protein] dehydratase: fabZ.
Step 12: trans-Oct-2-enoyl-[acp] => Octanoyl-[acp]. Octanoyl-[acp] + NAD+ <=> trans-Oct-2-enoyl-[acp] + NADH + H+ (R04958, EC 1.3.1.9). Catalysed by enoyl-[acyl-carrier protein] reductase I: fabI. Alternatively: Octanoyl-[acp] + NADP+ <=> trans-Oct-2-enoyl-[acp] + NADPH + H+ (R04959, EC 1.3.1.10). Catalysed by enoyl-[acyl-carrier protein] reductase I: fabI.
Step 13: Octanoyl-[acp] + Malonyl-[acyl-carrier protein] => 3-Oxodecanoyl-[acp]. Octanoyl-[acp] + Malonyl-[acyl-carrier protein] <=> 3-Oxodecanoyl-[acp] + CO2 + Acyl-carrier protein (R04960, EC 2.3.1.179). Catalysed by 3-oxoacyl-[acyl-carrier-protein] synthase II: fabF.
Step 14: 3-Oxodecanoyl-[acp] => (3R)-3-Hydroxydecanoyl-[acyl-carrier protein]. (3R)-3-Hydroxydecanoyl-[acyl-carrier protein] + NADP+ <=> 3-Oxodecanoyl-[acp] + NADPH (R04534, EC 1.1.1.100). Catalysed by 3-oxoacyl-[acyl-carrier protein] reductase: fabG_1, fabG_2.
Step 15: (3R)-3-Hydroxydecanoyl-[acyl-carrier protein] => trans-Dec-2-enoyl-[acp]. (3R)-3-Hydroxydecanoyl-[acyl-carrier protein] <=> trans-Dec-2-enoyl-[acp] + H2O (R04535, EC 4.2.1.59). Catalysed by 3-hydroxyacyl-[acyl-carrier-protein] dehydratase: fabZ.
Step 16: trans-Dec-2-enoyl-[acp] => Decanoyl-[acp]. Decanoyl-[acp] + NAD+ <=> trans-Dec-2-enoyl-[acp] + NADH + H+ (R04961, EC 1.3.1.9). Catalysed by enoyl-[acyl-carrier protein] reductase I: fabI. Alternatively: Decanoyl-[acp] + NADP+ <=> trans-Dec-2-enoyl-[acp] + NADPH + H+ (R04962, EC 1.3.1.10). Catalysed by enoyl-[acyl-carrier protein] reductase I: fabI.
Step 17: Decanoyl-[acp] + Malonyl-[acyl-carrier protein] => 3-Oxododecanoyl-[acp]. Decanoyl-[acp] + Malonyl-[acyl-carrier protein] <=> 3-Oxododecanoyl-[acp] + CO2 + Acyl-carrier protein (R04963, EC 2.3.1.179). Catalysed by 3-oxoacyl-[acyl-carrier-protein] synthase II: fabF.
Step 18: 3-Oxododecanoyl-[acp] => (3R)-3-Hydroxydodecanoyl-[acyl-carrier protein]. (3R)-3-Hydroxydodecanoyl-[acyl-carrier protein] + NADP+ <=> 3-Oxododecanoyl-[acp] + NADPH + H+ (R04964, EC 1.1.1.100). Catalysed by 3-oxoacyl-[acyl-carrier protein] reductase: fabG_1, fabG_2.
Step 19: (3R)-3-Hydroxydodecanoyl-[acyl-carrier protein] => trans-Dodec-2-enoyl-[acp]. (3R)-3-Hydroxydodecanoyl-[acyl-carrier protein] <=> trans-Dodec-2-enoyl-[acp] + H2O (R04965, EC 4.2.1.59). Catalysed by 3-hydroxyacyl-[acyl-carrier-protein] dehydratase: fabZ.
Step 20: trans-Dodec-2-enoyl-[acp] => Dodecanoyl-[acyl-carrier protein]. Dodecanoyl-[acyl-carrier protein] + NAD+ <=> trans-Dodec-2-enoyl-[acp] + NADH + H+ (R04724, EC 1.3.1.9). Catalysed by enoyl-[acyl-carrier protein] reductase I: fabI. Alternatively: Dodecanoyl-[acyl-carrier protein] + NADP+ <=> trans-Dodec-2-enoyl-[acp] + NADPH + H+ (R04725, EC 1.3.1.10). Catalysed by enoyl-[acyl-carrier protein] reductase I: fabI.
Step 21: Dodecanoyl-[acyl-carrier protein] + Malonyl-[acyl-carrier protein] => 3-Oxotetradecanoyl-[acp]. Dodecanoyl-[acyl-carrier protein] + Malonyl-[acyl-carrier protein] <=> 3-Oxotetradecanoyl-[acp] + CO2 + Acyl-carrier protein (R04726, EC 2.3.1.179). Catalysed by 3-oxoacyl-[acyl-carrier-protein] synthase II: fabF.
Step 22: 3-Oxotetradecanoyl-[acp] => (3R)-3-Hydroxytetradecanoyl-[acyl-carrier protein]. (3R)-3-Hydroxytetradecanoyl-[acyl-carrier protein] + NADP+ <=> 3-Oxotetradecanoyl-[acp] + NADPH + H+ (R04566, EC 1.1.1.100). Catalysed by 3-oxoacyl-[acyl-carrier protein] reductase: fabG_1, fabG_2.
Step 23: (3R)-3-Hydroxytetradecanoyl-[acyl-carrier protein] => trans-Tetradec-2-enoyl-[acp]. (3R)-3-Hydroxytetradecanoyl-[acyl-carrier protein] <=> trans-Tetradec-2-enoyl-[acp] + H2O (R04568, EC 4.2.1.59). Catalysed by 3-hydroxyacyl-[acyl-carrier-protein] dehydratase: fabZ.
Step 24: trans-Tetradec-2-enoyl-[acp] => Tetradecanoyl-[acp]. Tetradecanoyl-[acp] + NAD+ <=> trans-Tetradec-2-enoyl-[acp] + NADH + H+ (R04966, EC 1.3.1.9). Catalysed by enoyl-[acyl-carrier protein] reductase I: fabI. Alternatively: Tetradecanoyl-[acp] + NADP+ <=> trans-Tetradec-2-enoyl-[acp] + NADPH + H+ (R04967, EC 1.3.1.10). Catalysed by enoyl-[acyl-carrier protein] reductase I: fabI.
Step 25: Tetradecanoyl-[acp] + Malonyl-[acyl-carrier protein] => 3-Oxohexadecanoyl-[acp]. Tetradecanoyl-[acp] + Malonyl-[acyl-carrier protein] <=> 3-Oxohexadecanoyl-[acp] + CO2 + Acyl-carrier protein (R04968, EC 2.3.1.179). Catalysed by 3-oxoacyl-[acyl-carrier-protein] synthase II: fabF.
Step 26: 3-Oxohexadecanoyl-[acp] => (3R)-3-Hydroxypalmitoyl-[acyl-carrier protein]. (3R)-3-Hydroxypalmitoyl-[acyl-carrier protein] + NADP+ <=> 3-Oxohexadecanoyl-[acp] + NADPH + H+ (R04543, EC 1.1.1.100). Catalysed by 3-oxoacyl-[acyl-carrier protein] reductase: fabG_1, fabG_2.
Step 27: (3R)-3-Hydroxypalmitoyl-[acyl-carrier protein] => trans-Hexadec-2-enoyl-[acp]. (3R)-3-Hydroxypalmitoyl-[acyl-carrier protein] <=> trans-Hexadec-2-enoyl-[acp] + H2O (R04544, EC 4.2.1.59). Catalysed by 3-hydroxyacyl-[acyl-carrier-protein] dehydratase: fabZ.
Step 28: trans-Hexadec-2-enoyl-[acp] => Hexadecanoyl-[acp]. Hexadecanoyl-[acp] + NAD+ <=> trans-Hexadec-2-enoyl-[acp] + NADH + H+ (R04969, EC 1.3.1.9). Catalysed by enoyl-[acyl-carrier protein] reductase I: fabI. Alternatively: Hexadecanoyl-[acp] + NADP+ <=> trans-Hexadec-2-enoyl-[acp] + NADPH + H+ (R04970, EC 1.3.1.10). Catalysed by enoyl-[acyl-carrier protein] reductase I: fabI.

## Fatty acid biosynthesis, initiation (module M00082, complete in this genome)
Step 1: Acetyl-CoA => Malonyl-CoA. ATP + Acetyl-CoA + HCO3- <=> ADP + Orthophosphate + Malonyl-CoA (R00742, EC 6.4.1.2). Catalysed by acetyl-CoA carboxylase, biotin carboxylase subunit: accC (VC76_06475); acetyl-CoA carboxylase carboxyl transferase subunit alpha: accA (VC76_02310); acetyl-CoA carboxylase carboxyl transferase subunit beta: accD (VC76_08100); acetyl-CoA carboxylase biotin carboxyl carrier protein: accB (VC76_06480).
Step 2: Malonyl-CoA => Malonyl-[acyl-carrier protein]. Malonyl-CoA + Acyl-carrier protein <=> CoA + Malonyl-[acyl-carrier protein] (R01626, EC 2.3.1.39). Catalysed by [acyl-carrier-protein] S-malonyltransferase: fabD (VC76_08160).
Step 3: From the substrate of step 1: Acetyl-CoA => Acetyl-[acyl-carrier protein]. Reaction R01624. No gene is listed for this step.
Step 4: Acetyl-[acyl-carrier protein] + Malonyl-[acyl-carrier protein] => Acetoacetyl-[acp]. Reaction R04355 (fabF), as in step 1 of module M00083.
Alternative to steps 3-4: Acetyl-CoA + Malonyl-[acyl-carrier protein] => Acetoacetyl-[acp]. Acetyl-CoA + Malonyl-[acyl-carrier protein] <=> Acetoacetyl-[acp] + CoA + CO2 (R10707, EC 2.3.1.180). Catalysed by 3-oxoacyl-[acyl-carrier-protein] synthase III: fabH_1 (VC76_01740), fabH_2 (VC76_06530), fabHA (VC76_06585).

## Further reactions
Hexadecanoyl-[acp] => 3-Oxostearoyl-[acp]. Hexadecanoyl-[acp] + Malonyl-[acyl-carrier protein] <=> 3-Oxostearoyl-[acp] + Acyl-carrier protein + CO2 (R07762, EC 2.3.1.179). Catalysed by 3-oxoacyl-[acyl-carrier-protein] synthase II: fabF.
3-Oxostearoyl-[acp] => (3R)-3-Hydroxyoctadecanoyl-[acyl-carrier protein]. 3-Oxostearoyl-[acp] + NADPH + H+ <=> (3R)-3-Hydroxyoctadecanoyl-[acyl-carrier protein] + NADP+ (R07763, EC 1.1.1.100). Catalysed by 3-oxoacyl-[acyl-carrier protein] reductase: fabG_1, fabG_2.
(3R)-3-Hydroxyoctadecanoyl-[acyl-carrier protein] => (2E)-Octadecenoyl-[acp]. (3R)-3-Hydroxyoctadecanoyl-[acyl-carrier protein] <=> (2E)-Octadecenoyl-[acp] + H2O (R07764, EC 2.3.1.-, 4.2.1.-). Catalysed by 3-hydroxyacyl-[acyl-carrier-protein] dehydratase: fabZ.
(2E)-Octadecenoyl-[acp] => Octadecanoyl-[acyl-carrier protein]. (2E)-Octadecenoyl-[acp] + NADH + H+ <=> Octadecanoyl-[acyl-carrier protein] + NAD+ (R07765, EC 1.3.1.9). Catalysed by enoyl-[acyl-carrier protein] reductase I: fabI.

## Modules complete in this genome
Fatty acid biosynthesis, initiation (M00082)
Fatty acid biosynthesis, elongation (M00083)
